A KEGG organism pathway
Organism: Bombiscardovia nodaiensis (Prokaryotes > Bacteria > Actinomycetota > Bombiscardovia)
Derived from the reference map by orthology, which does not show that the pathway is active here.
Only part of this genome's gene assignments is listed here.

Reaction sequence 1:
1) L-Glutamine => Carbamoyl phosphate. 2 ATP + L-Glutamine + HCO3- + H2O <=> 2 ADP + Orthophosphate + L-Glutamate + Carbamoyl phosphate (R00575, EC 6.3.5.5). Catalysed by carbamoyl-phosphate synthase large subunit: carB (KIM372_06370); carbamoyl-phosphate synthase small subunit: carA (KIM372_06360).
2) Carbamoyl phosphate => N-Carbamoyl-L-aspartate. Carbamoyl phosphate + L-Aspartate <=> Orthophosphate + N-Carbamoyl-L-aspartate (R01397, EC 2.1.3.2). Catalysed by aspartate carbamoyltransferase catalytic subunit: pyrB (KIM372_09910); aspartate carbamoyltransferase regulatory subunit: pyrI (KIM372_09900).
3) N-Carbamoyl-L-aspartate => (S)-Dihydroorotate. (S)-Dihydroorotate + H2O <=> N-Carbamoyl-L-aspartate (R01993, EC 3.5.2.3). Catalysed by dihydroorotase: pyrC (KIM372_09890).
4) (S)-Dihydroorotate => Orotate. (S)-Dihydroorotate + NAD+ <=> Orotate + H+ + NADH (R01869, EC 1.3.1.14). Catalysed by dihydroorotate dehydrogenase electron transfer subunit: pyrDII (KIM372_09870); dihydroorotate dehydrogenase (NAD+) catalytic subunit: pyrD (KIM372_09860).
5) Orotate + 5-Phospho-alpha-D-ribose 1-diphosphate => Orotidine 5'-phosphate. Orotidine 5'-phosphate + Diphosphate <=> Orotate + 5-Phospho-alpha-D-ribose 1-diphosphate (R01870, EC 2.4.2.10). Catalysed by orotate phosphoribosyltransferase: pyrE (KIM372_09850).
6) Orotidine 5'-phosphate => UMP. Orotidine 5'-phosphate <=> UMP + CO2 (R00965, EC 4.1.1.23). Catalysed by orotidine-5'-phosphate decarboxylase: pyrF (KIM372_09880).

Reaction sequence 2:
1) Tetrahydrofolate => 5,10-Methylenetetrahydrofolate. 5,10-Methylenetetrahydrofolate + Glycine + H2O <=> Tetrahydrofolate + L-Serine (R00945, EC 2.1.2.1). Catalysed by glycine hydroxymethyltransferase: glyA (KIM372_10160).
2) 5,10-Methylenetetrahydrofolate <=> 5,10-Methenyltetrahydrofolate. 5,10-Methylenetetrahydrofolate + NADP+ <=> 5,10-Methenyltetrahydrofolate + NADPH (R01220, EC 1.5.1.5). Catalysed by methylenetetrahydrofolate dehydrogenase (NADP+) / methenyltetrahydrofolate cyclohydrolase: folD (KIM372_07980).
3) 5,10-Methenyltetrahydrofolate <=> 10-Formyltetrahydrofolate. 5,10-Methenyltetrahydrofolate + H2O <=> 10-Formyltetrahydrofolate + H+ (R01655, EC 3.5.4.9). Catalysed by methylenetetrahydrofolate dehydrogenase (NADP+) / methenyltetrahydrofolate cyclohydrolase: folD.
4) 10-Formyltetrahydrofolate => Tetrahydrofolate. Tetrahydrofolate + Formate + ATP <=> ADP + Orthophosphate + 10-Formyltetrahydrofolate (R00943, EC 6.3.4.3). Catalysed by formate--tetrahydrofolate ligase: fhs (KIM372_16420).

Reaction sequence 3 (genes listed for only part of it):
1) IMP => N6-(1,2-Dicarboxyethyl)-AMP. GTP + IMP + L-Aspartate <=> GDP + Orthophosphate + N6-(1,2-Dicarboxyethyl)-AMP (R01135, EC 6.3.4.4). Catalysed by adenylosuccinate synthase: purA (KIM372_17500).
2) N6-(1,2-Dicarboxyethyl)-AMP => AMP. N6-(1,2-Dicarboxyethyl)-AMP <=> Fumarate + AMP (R01083, EC 4.3.2.2). Catalysed by adenylosuccinate lyase: purB (KIM372_06480).
3) AMP => ADP. ATP + AMP <=> 2 ADP (R00127, EC 2.7.4.3). Catalysed by adenylate kinase: adk (KIM372_03710).
4) ADP => ATP. Reaction R00331.

Reaction sequence 4 (genes listed for only part of it):
1) UMP <=> UDP. ATP + UMP <=> ADP + UDP (R00158, EC 2.7.4.22). Catalysed by uridylate kinase: pyrH (KIM372_09110).
2) UDP <=> UTP. Reaction R00156.
3) UTP => CTP. ATP + UTP + Ammonia <=> ADP + Orthophosphate + CTP (R00571, EC 6.3.4.2). Catalysed by CTP synthase: pyrG (KIM372_08630). Alternatively: ATP + UTP + L-Glutamine + H2O <=> ADP + Orthophosphate + CTP + L-Glutamate (R00573, EC 6.3.4.2). Catalysed by CTP synthase: pyrG.
4) CTP <=> CDP. Reaction R00570.

Reaction sequence 5 (genes listed for only part of it):
1) Pantothenate => D-4'-Phosphopantothenate. ATP + Pantothenate <=> ADP + D-4'-Phosphopantothenate (R03018, EC 2.7.1.33). Catalysed by type III pantothenate kinase: coaX (KIM372_05660).
2) D-4'-Phosphopantothenate => (R)-4'-Phosphopantothenoyl-L-cysteine. Reaction R04230 or R04231.
3) (R)-4'-Phosphopantothenoyl-L-cysteine => Pantetheine 4'-phosphate. Reaction R03269.
4) Pantetheine 4'-phosphate => Dephospho-CoA. ATP + Pantetheine 4'-phosphate <=> Diphosphate + Dephospho-CoA (R03035, EC 2.7.7.3). Catalysed by pantetheine-phosphate adenylyltransferase: coaD (KIM372_14150).
5) Dephospho-CoA => CoA. ATP + Dephospho-CoA <=> ADP + CoA (R00130, EC 2.7.1.24). Catalysed by dephospho-CoA kinase: coaE (KIM372_08000).

Further reactions:
* L-Glutamate => L-Glutamyl-tRNA(Glu). tRNA(Glu) + L-Glutamate + ATP <=> L-Glutamyl-tRNA(Glu) + Diphosphate + AMP (R05578, EC 6.1.1.17). Catalysed by glutamyl-tRNA synthetase: gltX (KIM372_15020).
* Riboflavin => FMN. ATP + Riboflavin <=> ADP + FMN (R00549, EC 2.7.1.26). Catalysed by riboflavin kinase / FMN adenylyltransferase: ribF (KIM372_03870).
* FMN => FAD. ATP + FMN <=> Diphosphate + FAD (R00161, EC 2.7.7.2). Catalysed by riboflavin kinase / FMN adenylyltransferase: ribF.
* 1,4-Dihydroxy-2-naphthoate + all-trans-Polyprenyl diphosphate => Demethylmenaquinol. all-trans-Polyprenyl diphosphate + 1,4-Dihydroxy-2-naphthoate <=> Demethylmenaquinol + Diphosphate + CO2 (R10757, EC 2.5.1.74). Catalysed by 1,4-dihydroxy-2-naphthoate polyprenyltransferase: menA (KIM372_04700), KIM372_04890.
* Nicotinate D-ribonucleotide => Deamino-NAD+. ATP + Nicotinate D-ribonucleotide <=> Diphosphate + Deamino-NAD+ (R03005, EC 2.7.7.18). Catalysed by nicotinate-nucleotide adenylyltransferase: nadD (KIM372_10130).
* Deamino-NAD+ => NAD+. ATP + Deamino-NAD+ + L-Glutamine + H2O <=> AMP + Diphosphate + NAD+ + L-Glutamate (R00257, EC 6.3.5.1). Catalysed by NAD+ synthase (glutamine-hydrolysing): nadE (KIM372_10350).
* D-Fructose 6-phosphate => D-Mannose 6-phosphate. D-Mannose 6-phosphate <=> D-Fructose 6-phosphate (R00772, EC 5.3.1.8). Catalysed by mannose-6-phosphate isomerase: manA (KIM372_04790).
* 7,8-Dihydroneopterin => 6-(Hydroxymethyl)-7,8-dihydropterin. 7,8-Dihydroneopterin <=> Glycolaldehyde + 6-(Hydroxymethyl)-7,8-dihydropterin (R03504, EC 4.1.2.25). Catalysed by dihydroneopterin aldolase / 2-amino-4-hydroxy-6-hydroxymethyldihydropteridine diphosphokinase: KIM372_05190.
* Dihydropteroate => Dihydrofolate. ATP + Dihydropteroate + L-Glutamate <=> ADP + Orthophosphate + Dihydrofolate (R02237, EC 6.3.2.12, 6.3.2.17). Catalysed by dihydrofolate synthase / folylpolyglutamate synthase: folC (KIM372_11350).
* Dihydrofolate <=> Tetrahydrofolate. Tetrahydrofolate + NAD+ <=> Dihydrofolate + NADH + H+ (R00936, EC 1.5.1.3). Catalysed by dihydrofolate reductase: dfrA (KIM372_04850).
* Dihydrofolate <=> Tetrahydrofolate. Tetrahydrofolate + NADP+ <=> Dihydrofolate + NADPH + H+ (R00939, EC 1.5.1.3). Catalysed by dihydrofolate reductase: dfrA.
* D-Glucose 1-phosphate => UDP-glucose. UTP + D-Glucose 1-phosphate <=> Diphosphate + UDP-glucose (R00289, EC 2.7.7.9). Catalysed by UTP--glucose-1-phosphate uridylyltransferase: ugpA (KIM372_09280).
* UDP-glucose => UDP-glucuronate. UDP-glucose + H2O + 2 NAD+ <=> UDP-glucuronate + 2 NADH + 2 H+ (R00286, EC 1.1.1.22). Catalysed by UDPglucose 6-dehydrogenase: cps2K (KIM372_13050).
* beta-D-Glucuronoside => D-Glucuronate. H2O + beta-D-Glucuronoside <=> D-Glucuronate + Alcohol (R01478, EC 3.2.1.31). Catalysed by beta-glucuronidase: KIM372_12490.
* 2-Dehydropantoate => (R)-Pantoate. (R)-Pantoate + NADP+ <=> 2-Dehydropantoate + NADPH + H+ (R02472, EC 1.1.1.169). Catalysed by 2-dehydropantoate 2-reductase: KIM372_01380.
* L-Valine <=> 3-Methyl-2-oxobutanoic acid. L-Valine + 2-Oxoglutarate <=> 3-Methyl-2-oxobutanoic acid + L-Glutamate (R01214, EC 2.6.1.42). Catalysed by branched-chain amino acid aminotransferase: ilvE (KIM372_10040).
* Phylloquinone => Phylloquinol. Phylloquinone + NADH + H+ <=> Phylloquinol + NAD+ (R03816, EC 1.6.5.2). Catalysed by NAD(P)H dehydrogenase (quinone): KIM372_07670.
* Menaquinone => Menaquinol. Menaquinone + H+ + NADH <=> Menaquinol + NAD+ (R02964, EC 1.6.5.2). Catalysed by NAD(P)H dehydrogenase (quinone): KIM372_07670.
* NAD+ => NADP+. ATP + NAD+ <=> ADP + NADP+ (R00104, EC 2.7.1.23). Catalysed by NAD+ kinase: nadK (KIM372_10260).
* Dihydrofolate <=> Folate. Dihydrofolate + NAD+ <=> Folate + NADH + H+ (R02235, EC 1.5.1.3). Catalysed by dihydrofolate reductase: dfrA.
* Folate => Tetrahydrofolate. Tetrahydrofolate + 2 NAD+ <=> Folate + 2 NADH + 2 H+ (R00937, EC 1.5.1.3). Catalysed by dihydrofolate reductase: dfrA.
* Tetrahydrofolate <=> THF-L-glutamate. ATP + Tetrahydrofolate + L-Glutamate <=> ADP + Orthophosphate + THF-L-glutamate (R00942, EC 6.3.2.17). Catalysed by dihydrofolate synthase / folylpolyglutamate synthase: folC.
* Folate => Tetrahydrofolate. Tetrahydrofolate + 2 NADP+ <=> Folate + 2 NADPH + 2 H+ (R00940, EC 1.5.1.3). Catalysed by dihydrofolate reductase: dfrA.
* Dihydrofolate <=> Folate. Dihydrofolate + NADP+ <=> Folate + NADPH + H+ (R02236, EC 1.5.1.3). Catalysed by dihydrofolate reductase: dfrA.
* Enzyme N6-(dihydrolipoyl)lysine <=> Enzyme N6-(lipoyl)lysine. Enzyme N6-(dihydrolipoyl)lysine + NAD+ <=> Enzyme N6-(lipoyl)lysine + NADH + H+ (R07618, EC 1.8.1.4). Catalysed by dihydrolipoyl dehydrogenase: pdhD (KIM372_07080).
* Pyridoxal <=> Pyridoxal phosphate. ATP + Pyridoxal <=> ADP + Pyridoxal phosphate (R00174, EC 2.7.1.35). Catalysed by pyridoxine kinase: KIM372_07500.
* L-Methionine => S-Adenosyl-L-methionine. Orthophosphate + Diphosphate + S-Adenosyl-L-methionine <=> ATP + L-Methionine + H2O (R00177, EC 2.5.1.6). Catalysed by S-adenosylmethionine synthetase: metK (KIM372_06400).
* Nicotinate => Nicotinate D-ribonucleotide. Nicotinate D-ribonucleotide + Diphosphate + ADP + Orthophosphate <=> Nicotinate + 5-Phospho-alpha-D-ribose 1-diphosphate + ATP + H2O + H+ (R01724, EC 6.3.4.21). Catalysed by nicotinate phosphoribosyltransferase: KIM372_13970.
* Pyridoxine <=> Pyridoxine phosphate. ATP + Pyridoxine <=> ADP + Pyridoxine phosphate (R01909, EC 2.7.1.35). Catalysed by pyridoxine kinase: KIM372_07500.
* Octanoic acid => [Lipoyl-carrier protein E2]-N6-octanoyl-L-lysine. ATP + Octanoic acid + Lipoyl-carrier protein E2 <=> [Lipoyl-carrier protein E2]-N6-octanoyl-L-lysine + AMP + Diphosphate (R12429, EC 6.3.1.20). Catalysed by lipoate---protein ligase: snoP (KIM372_13410).
* 7,8-Dihydrobiopterin => Tetrahydrobiopterin. Tetrahydrobiopterin + NADP+ <=> 7,8-Dihydrobiopterin + NADPH + H+ (R11765, EC 1.5.1.3). Catalysed by dihydrofolate reductase: dfrA.
* THF-polyglutamate <=> THF-polyglutamate. ATP + THF-polyglutamate(n) + L-Glutamate <=> ADP + Orthophosphate + THF-polyglutamate(n+1) (R04241, EC 6.3.2.17). Catalysed by dihydrofolate synthase / folylpolyglutamate synthase: folC.

The pathway described above: Biosynthesis of cofactors - Bombiscardovia nodaiensis
KEGG pathway bnk01240
Class: Pathway map

Modules complete in this genome:
* De novo pyrimidine biosynthesis, glutamine (+ PRPP) => UMP (M00051)
* C1-unit interconversion, prokaryotes (M00140)
